GEM_coregens_L_crispatus_in_MRS (Wannesvb/2025_GEMS_syncom_vagina): Aromatic Compound degradation
Organism: an organism or community that the file does not name
3 reactions.
The model file names no subsystems; reactions are grouped by the subsystem or pathway that their identifiers have in BiGG, VMH, KEGG or MetaCyc, so a group may be only a fragment of its pathway.

1. Benzoylsuccinyl-CoA thiolase (BSCT)
   Coenzyme A + 4 H+ + O-Succinylbenzoyl-CoA <=> Benzoyl-CoA + Succinyl-CoA  (cytosol)

2. Benzaldehyde dehydrogenase (BZDH), EC 1.2.1.28, 1.2.1.29
   Benzaldehyde + H2O + Nicotinamide adenine dinucleotide <=> Benzoate + 2 H+ + Nicotinamide adenine dinucleotide - reduced  (cytosol)

3. Benzoate CoA ligase (BCOALIG), EC 6.2.1.25
   ATP + Benzoate + Coenzyme A + 4 H+ => AMP + Benzoyl-CoA + Diphosphate  (cytosol)